Path2Models BMID000000141500: Biosynthesis of ansamycins
Organism: Enterobacter cloacae (strain SCF1)
1 reaction and 6 genes.
The model assigns no subsystems; reactions are grouped by the KEGG pathway of their KEGG reaction, so a group may be only a fragment of its pathway. Arrows are two-way because the pipeline did not curate directions.

1. sedoheptulose-7-phosphate:D-glyceraldehyde-3-phosphate glycolaldehydetransferase (MNXR60191_i), EC 2.2.1.-, 2.2.1.1
   sedoheptulose 7-phosphate(2-) + 1-deoxy-1-imino-D-erythrose 4-phosphate <=> 3-amino-3-deoxy-D-fructose 6-phosphate + D-ribose 5-phosphate  (intracellular)
   Genes: Entcl_0820 or Entcl_1302 or Entcl_1430 or Entcl_1431 or Entcl_2885 or Entcl_2886